One subsystem of Pseudomonas_SEED_model (davidarturolr/BCOM4102), a genome-scale metabolic model of an organism or community that the file does not name: 3 reactions and 21 genes.
The model file names no subsystems; reactions are grouped by the subsystem or pathway that their identifiers have in BiGG, VMH, KEGG or MetaCyc, so a group may be only a fragment of its pathway.

1. ATP:glycerol 3-phosphotransferase, EC 2.7.1.30
   ATP + Glycerol <=> ADP + H+ + Glycerol-3-phosphate  (cytosol_0)
   Genes: fig|6666666.757260.peg.2092 or fig|6666666.757260.peg.4196

2. Glycerol:NAD+ oxidoreductase, EC 1.1.1.-, 1.1.1.1, 1.1.1.21
   NAD + Glycerol <=> NADH + H+ + D-Glyceraldehyde  (cytosol_0)
   Genes: fig|6666666.757260.peg.2222 or fig|6666666.757260.peg.2826 or fig|6666666.757260.peg.1511 or fig|6666666.757260.peg.1723 or fig|6666666.757260.peg.4942 or fig|6666666.757260.peg.707 or fig|6666666.757260.peg.1127 or fig|6666666.757260.peg.3443 or fig|6666666.757260.peg.4944

3. D-Glyceraldehyde:NAD+ oxidoreductase, EC 1.2.1.3
   H2O + NAD + D-Glyceraldehyde => NADH + 2 H+ + Glycerate  (cytosol_0)
   Genes: fig|6666666.757260.peg.3182 or fig|6666666.757260.peg.5367 or fig|6666666.757260.peg.3549 or fig|6666666.757260.peg.4801 or fig|6666666.757260.peg.1713 or fig|6666666.757260.peg.5177 or fig|6666666.757260.peg.2869 or fig|6666666.757260.peg.1636 or fig|6666666.757260.peg.2996 or fig|6666666.757260.peg.1509

Subsystem: Glycerolipid metabolism